Styrene degradation in Streptococcus equi subsp. zooepidemicus
Subsystem of Path2Models BMID000000141620, a genome-scale metabolic model of Streptococcus equi subsp. zooepidemicus. It holds 2 reactions and 1 gene.
The model assigns no subsystems; reactions are grouped by the KEGG pathway of their KEGG reaction, so a group may be only a fragment of its pathway. Arrows are two-way because the pipeline did not curate directions.

1. 2-phenylacetamide amidohydrolase (MNXR706_i), EC 3.5.1.4
   H(+) + H2O + 2-phenylacetamide <=> H(+) + NH4(+) + phenylacetate  (intracellular)
   Genes: SZO_08160

2. R05551 (MNXR55043_i), EC 3.5.1.4, 3.5.1.49
   H2O + acrylamide <=> acrylate + NH4(+)  (intracellular)
   Genes: SZO_08160